AGORA2 Eubacterium rectale ERR1022399: Plant polysaccharide degradation
Organism: Eubacterium rectale ERR1022399
8 reactions and 3 genes.

1. arabinotriose arabinosidase, EC 3.2.1.55
   Arabinotriose + 2 Water → 3 L-arabinose  (extracellular space)
   Genes: ERR1022399.contigs.RAST.CDS.2642
   MetaNetX MNXR80461

2. Inulin degradation by beta-2->1-fructanase
   29 Water + Chicory inulin → 29 D-Fructose + D-glucose  (cytosol)

3. a-galactosidase (stachyose), EC 3.2.1.22
   Water + Stachyose ⇌ D-Galactose + Raffinose  (cytosol)
   Genes: ERR1022399.contigs.RAST.CDS.1812
   MetaNetX MNXR35877

4. Raffinose galactohydrolase, EC 3.2.1.22
   Water + Raffinose → D-Galactose + Sucrose  (cytosol)
   Genes: ERR1022399.contigs.RAST.CDS.1812
   MetaNetX MNXR32322

5. sucrose hydrolyzing enzyme, EC 3.2.1.26
   Water + Sucrose → D-Fructose + D-glucose  (cytosol)
   MetaNetX MNXR93687

6. raffinose hydrolyzing enzyme, EC 3.2.1.26
   Water + Raffinose → D-Fructose + Melibiose  (cytosol)
   Genes: ERR1022399.contigs.RAST.CDS.164
   MetaNetX MNXR84097

7. a-galactosidase (melibiose), EC 3.2.1.22
   Water + Melibiose → D-Galactose + D-glucose  (cytosol)
   Genes: ERR1022399.contigs.RAST.CDS.1812
   MetaNetX MNXR93706

8. Xylotetraose degradation
   4 Water + Xylooligosaccharide, xylotetraose → 4 aldehydo-D-xylose  (cytosol)

Genes: ERR1022399.contigs.RAST.CDS.2642, ERR1022399.contigs.RAST.CDS.1812, ERR1022399.contigs.RAST.CDS.164